One subsystem of Generated by homology with MetaCyc database (JunGeng/Microbiota-D3), a genome-scale metabolic model of an organism or community that the file does not name: 4 reactions and 3 genes.

- (S)-malate <=> fumarate + H2O in the system. fumarase;fumarate hydratase;fumarase C;fumarase A;fumarase B (EC 4.2.1.2), encoded by WP_004609440.1.
- acetyl-CoA + oxaloacetate + H2O => citrate + CoA + H+ in the system. citrate synthase (EC 2.3.3.16, 2.3.3.1), encoded by WP_004609873.1.
- citrate <=> cis-aconitate + H2O in the system. citrate hydro-lyase;citrate dehydratase;citrate hydro-lyase (cis-aconitate-forming);aconitase;aconitate hydratase;Cytoplasmic aconitate hydratase, encoded by WP_039904729.1.
- cis-aconitate + H2O <=> D-threo-isocitrate in the system. D-threo-isocitrate hydro-lyase (cis-aconitate-forming);aconitate hydratase;aconitase, encoded by WP_039904729.1.

Genes: WP_004609440.1, WP_004609873.1, WP_039904729.1

Subsystem: TCA cycle VII (acetate-producers)